Amino sugar and nucleotide sugar metabolism in an organism or community that the file does not name
Subsystem of bin78.mdl (vicru93/Community-scale-metabolic-modelling-in-AD), a genome-scale metabolic model of an organism or community that the file does not name. It holds 6 reactions and 7 genes.
The model file names no subsystems; reactions are grouped by the subsystem or pathway that their identifiers have in BiGG, VMH, KEGG or MetaCyc, so a group may be only a fragment of its pathway.

1. CDPglucose 4,6-hydro-lyase (rxn01750_c0), EC 4.2.1.45
   CDP-glucose → H2O + CDP-4-dehydro-6-deoxy-D-glucose  (cytosol)
   Genes: bin78.fa_assembly.RAST.CDS.464 and bin78.fa_assembly.RAST.CDS.464_mRNA

2. UDP-N-acetylmuramate:NADP+ oxidoreductase (rxn02285_c0), EC 1.3.1.98, 1.1.1.158
   NADP + UDP-MurNAc ⇌ NADPH + H+ + UDP-N-acetylglucosamine enolpyruvate  (cytosol)
   Genes: (bin78.fa_assembly.RAST.CDS.492 and bin78.fa_assembly.RAST.CDS.492_mRNA) or bin78.fa_assembly.RAST.CDS.492

3. D-Glucosamine 1-phosphate 1,6-phosphomutase (rxn01485_c0), EC 5.4.2.10
   D-Glucosamine1-phosphate ⇌ D-Glucosamine phosphate  (cytosol)
   Genes: bin78.fa_assembly.RAST.CDS.1900

4. Acetyl-CoA:D-glucosamine-1-phosphate N-acetyltransferase (rxn03638_c0), EC 2.3.1.157
   Acetyl-CoA + D-Glucosamine1-phosphate → N-Acetyl-D-glucosamine1-phosphate + CoA + H+  (cytosol)

5. UTP:N-acetyl-alpha-D-glucosamine-1-phosphate uridylyltransferase (rxn00293_c0), EC 2.7.7.23
   UTP + N-Acetyl-D-glucosamine1-phosphate → PPi + UDP-N-acetylglucosamine  (cytosol)

6. Phosphoenolpyruvate:UDP-N-acetyl-D-glucosamine 1-carboxyvinyl-transferase (rxn00461_c0), EC 2.5.1.7
   UDP-N-acetylglucosamine + Phosphoenolpyruvate → Phosphate + UDP-N-acetylglucosamine enolpyruvate  (cytosol)
   Genes: bin78.fa_assembly.RAST.CDS.243_mRNA and bin78.fa_assembly.RAST.CDS.243